Cardiolipin Biosynthesis CL(i-12:0/i-12:0/16:0/19:0) (SMP0375891)

Organism: Homo sapiens
Category: Metabolite Pathway / Metabolic

Reactions among these elements:
1. Dihydroxyacetone phosphate + NADH => Glycerol 3-phosphate + NAD; enzyme: Glycerol-3-phosphate dehydrogenase [NAD(+)], cytoplasmic (GPD1)
2. Isododecanoyl-CoA + Glycerol 3-phosphate => Coenzyme A + LysoPA(i-12:0/0:0); enzyme: Glycerol-3-phosphate acyltransferase (GPAM)
3. LysoPA(i-12:0/0:0) + Isododecanoyl-CoA => PA(i-12:0/i-12:0) + Coenzyme A; enzyme: 1-Acyl-sn-glycerol-3-phosphate acyltransferase epsilon (AGPAT5)
4. Cytidine triphosphate + PA(i-12:0/i-12:0) => Pyrophosphate + CDP-DG(i-12:0/i-12:0); enzyme: Phosphatidate cytidylyltransferase 2 (CDS2)
5. CDP-DG(i-12:0/i-12:0) + Glycerol 3-phosphate => PGP(i-12:0/i-12:0) + Cytidine monophosphate; enzyme: CDP-diacylglycerol--glycerol-3-phosphate 3-phosphatidyltransferase, mitochondrial (PGS1)

Proteins:
Glycerol-3-phosphate dehydrogenase [NAD(+)], cytoplasmic (GPD1, P21695); 1-Acyl-sn-glycerol-3-phosphate acyltransferase epsilon (AGPAT5, Q9NUQ2); Phosphatidate cytidylyltransferase 2 (CDS2, O95674); CDP-diacylglycerol--glycerol-3-phosphate 3-phosphatidyltransferase, mitochondrial (PGS1, Q32NB8); Phosphatidylglycerophosphatase and protein-tyrosine phosphatase 1 (PTPMT1, Q8WUK0); Cardiolipin synthase (CRLS1, Q9UJA2); Glycerol-3-phosphate acyltransferase

Genes in the diagram:
GPAM

Metabolites:
CDP-DG(i-12:0/i-12:0); Coenzyme A; Cytidine monophosphate; Cytidine triphosphate; Dihydroxyacetone phosphate; Glycerol 3-phosphate; Hydrogen Ion; Isododecanoyl-CoA; LysoPA(i-12:0/0:0); NAD; NADH; PA(i-12:0/i-12:0); PG(16:0/16:0); PGP(i-12:0/i-12:0); Phosphate; Pyrophosphate; Water

Description:
Cardiolipin (CL) is an important component of the inner mitochondrial membrane where it constitutes about 20% of the total lipid composition. It is essential for the optimal function of numerous enzymes that are involved in mitochondrial energy metabolism (Wikipedia). Cardiolipin biosynthesis occurs mainly in the mitochondria, but there also exists an alternative synthesis route for CDP-diacylglycerol that takes place in the endoplasmic reticulum. This second route may supplement this pathway. All membrane-localized enzymes are coloured dark green in the image. First, dihydroxyacetone phosphate (or glycerone phosphate) from glycolysis is used by the cytosolic enzyme glycerol-3-phosphate dehydrogenase [NAD(+)] to synthesize sn-glycerol 3-phosphate. Second, the mitochondrial outer membrane enzyme glycerol-3-phosphate acyltransferase esterifies an acyl-group to the sn-1 position of sn-glycerol 3-phosphate to form 1-acyl-sn-glycerol 3-phosphate (lysophosphatidic acid or LPA). Third, the enzyme 1-acyl-sn-glycerol-3-phosphate acyltransferase converts LPA into phosphatidic acid (PA or 1,2-diacyl-sn-glycerol 3-phosphate) by esterifying an acyl-group to the sn-2 position of the glycerol backbone. PA is then transferred to the inner mitochondrial membrane to continue cardiolipin synthesis. Fourth, magnesium-dependent phosphatidate cytidylyltransferase catalyzes the conversion of PA into CDP-diacylglycerol. Fifth, CDP-diacylglycerol--glycerol-3-phosphate 3-phosphatidyltransferase synthesizes phosphatidylglycerophosphate (PGP). Sixth, phosphatidylglycerophosphatase and protein-tyrosine phosphatase dephosphorylates PGP to form phosphatidylglycerol (PG). Last, cardiolipin synthase catalyzes the synthesis of cardiolipin by transferring a phosphatidyl group from a second CDP-diacylglycerol to PG. It requires a divalent metal cation cofactor.

References:
PMID 16678169, PMID 21173190, PMID 22409430, PMID 16460752, PMID 24549054, PMID 7772607, PMID 14702039, PMID 17974005